hydrogen to fumarate electron transfer in an organism or community that the file does not name
Subsystem of SGB_006 (petemeng/metagenomics-best-practices), a genome-scale metabolic model of an organism or community that the file does not name. It holds 7 reactions and 7 genes.

reaction | equation | compartment | EC | gene rule | PMID
rxn08527_c0: fumarate reductase | Fumarate + Menaquinol 8 -> Succinate + Menaquinone 8 | cytosol | 1.3.5.1 | SGB_006__k141_1187_10 or SGB_006__k141_39659_10 or SGB_006__k141_39659_9 or SGB_006__k141_45674_4 or SGB_006__k141_49845_2 or SGB_006__k141_54626_13 or SGB_006__k141_8502_6 | -
rxn09272_c0: fumarate reductase complex (i.e. FRD, involved in anaerobic respiration, repressed in aerobic respiration) | Succinate + Ubiquinone-8 -> Fumarate + Ubiquinol-8 | cytosol | 1.3.5.1 | SGB_006__k141_1187_10 or SGB_006__k141_39659_10 or SGB_006__k141_39659_9 or SGB_006__k141_45674_4 or SGB_006__k141_49845_2 or SGB_006__k141_54626_13 or SGB_006__k141_8502_6 | -
rxn08528_c0: fumarate reductase | Fumarate + 2-Demethylmenaquinol 8 -> Succinate + 2-Demethylmenaquinone 8 | cytosol | 1.3.5.1 | SGB_006__k141_1187_10 or SGB_006__k141_39659_10 or SGB_006__k141_39659_9 or SGB_006__k141_45674_4 or SGB_006__k141_49845_2 or SGB_006__k141_54626_13 or SGB_006__k141_8502_6 | -
rxn09417_c0: Succinic dehydrogenase | Succinate + Ubiquinone-6 -> Fumarate + Ubiquinol-6 | cytosol | 1.3.5.1 | SGB_006__k141_1187_10 or SGB_006__k141_39659_10 or SGB_006__k141_39659_9 or SGB_006__k141_45674_4 or SGB_006__k141_49845_2 or SGB_006__k141_54626_13 or SGB_006__k141_8502_6 | -
rxn10619_c0: fumarate reductase | Fumarate + Menaquinol6 -> Succinate + Menaquinone6 | cytosol | 1.3.5.1 | SGB_006__k141_1187_10 or SGB_006__k141_39659_10 or SGB_006__k141_39659_9 or SGB_006__k141_45674_4 or SGB_006__k141_49845_2 or SGB_006__k141_54626_13 or SGB_006__k141_8502_6 | -
rxn13706_c0: succinate dehydrogenase (menaquinol 7:0 proton) | Fumarate [cytosol] + mql7 [extracellular space] <-> Succinate [cytosol] + Menaquinone 7 [extracellular space] | several | 1.3.5.1 | SGB_006__k141_1187_10 or SGB_006__k141_39659_10 or SGB_006__k141_39659_9 or SGB_006__k141_45674_4 or SGB_006__k141_49845_2 or SGB_006__k141_54626_13 or SGB_006__k141_8502_6 | -
rxn13707_c0: succinate dehydrogenase (methylmenaquinol 7: 0proton) | Fumarate [cytosol] + methymenaquinol 7 [extracellular space] -> Succinate [cytosol] + methylmenaquinone 7 [extracellular space] | several | 1.3.5.1 | SGB_006__k141_1187_10 or SGB_006__k141_39659_10 or SGB_006__k141_39659_9 or SGB_006__k141_45674_4 or SGB_006__k141_49845_2 or SGB_006__k141_54626_13 or SGB_006__k141_8502_6 | -

Genes: SGB_006__k141_1187_10, SGB_006__k141_39659_10, SGB_006__k141_39659_9, SGB_006__k141_45674_4, SGB_006__k141_49845_2, SGB_006__k141_54626_13, SGB_006__k141_8502_6